beta-Alanine metabolism - Enterobacteriaceae bacterium FGI 57
KEGG pathway ebf00410
Organism: Enterobacteriaceae bacterium FGI 57 (Prokaryotes > Bacteria > Enterobacteria > unclassified Enterobacteriaceae)
The steps and any description are KEGG's general ones. This genome's genes are matched to them by orthology.
Class: Metabolism > Metabolism of other amino acids

Reactions
Propenoyl-CoA <=> 3-Hydroxypropionyl-CoA. 3-Hydroxypropionyl-CoA <=> Propenoyl-CoA + H2O (R03045, EC 4.2.1.17). Catalysed by enoyl-CoA hydratase: D782_2327; 3-hydroxyacyl-CoA dehydrogenase / enoyl-CoA hydratase / 3-hydroxybutyryl-CoA epimerase: 3-hydroxyacyl-CoA dehydrogenase (D782_1326); 3-hydroxyacyl-CoA dehydrogenase / enoyl-CoA hydratase / 3-hydroxybutyryl-CoA epimerase / enoyl-CoA isomerase: D782_4309.
beta-Alanine <=> 3-Oxopropanoate. beta-Alanine + 2-Oxoglutarate <=> 3-Oxopropanoate + L-Glutamate (R00908, EC 2.6.1.19). Catalysed by 4-aminobutyrate aminotransferase: D782_2776; 4-aminobutyrate aminotransferase / (S)-3-amino-2-methylpropionate transaminase / 5-aminovalerate transaminase: D782_2802.
beta-Alanine => Pantothenate. ATP + (R)-Pantoate + beta-Alanine <=> AMP + Diphosphate + Pantothenate (R02473, EC 6.3.2.1). Catalysed by pantoate--beta-alanine ligase: D782_3731.
L-Aspartate => beta-Alanine. L-Aspartate <=> beta-Alanine + CO2 (R00489, EC 4.1.1.11). Catalysed by aspartate 1-decarboxylase: D782_3733.
5,6-Dihydrouracil <=> Uracil. 5,6-Dihydrouracil + NAD+ <=> Uracil + NADH + H+ (R00977, EC 1.3.1.1). Catalysed by dihydropyrimidine dehydrogenase (NAD+) subunit PreT: D782_1476; dihydropyrimidine dehydrogenase (NAD+) subunit PreA: D782_1475.
4-Aminobutyraldehyde => 4-Aminobutanoate. 4-Aminobutyraldehyde + NAD+ + H2O <=> 4-Aminobutanoate + NADH + H+ (R02549, EC 1.2.1.19). Catalysed by aminobutyraldehyde dehydrogenase: D782_2273.
1,3-Diaminopropane => 3-Aminopropanal. 1,3-Diaminopropane + Oxygen + H2O <=> 3-Aminopropanal + Ammonia + Hydrogen peroxide (R03139, EC 1.4.3.21). Catalysed by primary-amine oxidase: D782_2334.
